One subsystem of 654.213 (emmamglass/ProbioticsAndWomensHealth), a genome-scale metabolic model of Aeromonas veronii: 15 reactions and 14 genes.
The model file names no subsystems; reactions are grouped by the subsystem or pathway that their identifiers have in BiGG, VMH, KEGG or MetaCyc, so a group may be only a fragment of its pathway.
Gene identifiers with a prefix, such as avr:B565_1150, appear to be sequence matches in KEGG and can belong to other species.

- Pyridoxol + O2 => Pyridoxal + H2O2 in the cytosol. Pyridoxine:oxygen oxidoreductase (deaminating) (EC 1.1.3.12, 1.4.3.5), encoded by avr:B565_1150.
- ATP + Pyridoxal <=> ADP + Pyridoxal phosphate + H+ in the cytosol. Rxnbwi-11.D (EC 2.7.1.35), encoded by avo:AMS64_08205 or rsk:RSKD131_0231 or avr:B565_3002.
- NADP + Pyridoxol <=> NADPH + H+ + Pyridoxal in the cytosol. PYRIDOXINE-4-DEHYDROGENASE-RXN (EC 1.1.1.65), encoded by aca:ACP_2521.
- PM + H2O + O2 => NH3 + H2O2 + Pyridoxal in the cytosol. Pyridoxamine:oxygen oxidoreductase (deaminating) (EC 1.4.3.5), encoded by avr:B565_1150.
- ATP + Pyridoxol <=> ADP + H+ + Pyridoxine phosphate in the cytosol. 2.7.1.35 (Plastidal) (EC 2.7.1.-), encoded by avo:AMS64_08205 or rsk:RSKD131_0231 or avr:B565_3002.
- Pyridoxine phosphate + O2 => Pyridoxal phosphate + H2O2 in the cytosol. 1.4.3.5 (Plastidal), encoded by avr:B565_1150.
- ATP + PM <=> ADP + H+ + Pyridoxamine phosphate in the cytosol. 2.7.1.35 (Plastidal), encoded by avo:AMS64_08205 or rsk:RSKD131_0231 or avr:B565_3002.
- Pyridoxamine phosphate + H2O + O2 => NH3 + Pyridoxal phosphate + H2O2 in the cytosol. 1.4.3.5 (Plastidal), encoded by avr:B565_1150.
- 4-(Phosphonooxy)-threonine + NAD <=> 2-Amino-3-oxo-4-phosphonooxybutyrate + NADH + H+ in the cytosol. NAD-dependent threonine 4-phosphate dehydrogenase (EC 1.1.1.262), encoded by avr:B565_3298 or rhj:HZY79_12550.
- H+ + 2-Amino-3-oxo-4-phosphonooxybutyrate => 3-Amino-2-oxopropyl phosphate + CO2 in the cytosol. rxn05116, encoded by avr:B565_3298 or rhj:HZY79_12550.
- 3-Amino-2-oxopropyl phosphate + 1-deoxy-D-xylulose5-phosphate => 2 H2O + Phosphate + H+ + Pyridoxine phosphate in the cytosol. pyridoxine 5'-phosphate synthase (EC 2.6.99.2), encoded by ctt:CtCNB1_0984 or avo:AMS64_05500.
- H2O + 4-(Phosphonooxy)-threonine => 4-Hydroxy-L-threonine + Phosphate in the cytosol. O-Phospho-4-hydroxy-L-threonine phospho-lyase (adding water) (EC 4.2.3.1), encoded by camp:CFT03427_1061 or avr:B565_2811.
- H2O + NAD + D-Erythrose4-phosphate <=> 4-Phosphoerythronate + NADH + 2 H+ in the cytosol. D-erythrose 4-phosphate:NAD+ oxidoreductase (EC 1.2.1.72), encoded by avr:B565_0759.
- 4-Phosphoerythronate + NAD <=> 2-Oxo-3-hydroxy-4-phosphobutanoate + NADH + H+ in the cytosol. 4-phospho-D-erythronate:NAD+ 2-oxidoreductase (EC 1.1.1.290), encoded by avr:B565_1558.
- 4-(Phosphonooxy)-threonine + 2-Oxoglutarate <=> L-Glutamate + 2-Oxo-3-hydroxy-4-phosphobutanoate in the cytosol. O-Phospho-4-hydroxy-L-threonine:2-oxoglutarate aminotransferase (EC 2.6.1.52), encoded by avr:B565_2253.

Subsystem: Vitamin B6 metabolism